One subsystem of 1280940.3 (emmamglass/PATHGENN), a genome-scale metabolic model of Mycoplasmoides pneumoniae M2592: 6 reactions and 1 gene.
The model file names no subsystems; reactions are grouped by the subsystem or pathway that their identifiers have in BiGG, VMH, KEGG or MetaCyc, so a group may be only a fragment of its pathway.
Identifiers like mpn:MPN298 are KEGG genes, often of other species, which seem to stand in for this genome's matching genes.

1. CoA:apo-[acyl-carrier-protein] pantetheinephosphotransferase, EC 2.7.8.-, 2.7.8.7
   apo-ACP + CoA <=> ACP + Adenosine 3-5-bisphosphate  (cytosol)
   Genes: mpn:MPN298

2. ATP:pantothenate 4'-phosphotransferase, EC 2.7.1.33
   ATP + PAN => ADP + H+ + 4-phosphopantothenate  (cytosol)

3. (R)-4'-Phosphopantothenate:L-Cysteine Ligase, EC 6.3.2.5
   4-phosphopantothenate + CTP + L-Cysteine => (R)-4'-Phosphopantothenoyl-L-cysteine + PPi + CMP + 2 H+  (cytosol)

4. N-[(R)-4'-Phosphopantothenoyl]-L-cysteine carboxy-lyase, EC 4.1.1.36
   (R)-4'-Phosphopantothenoyl-L-cysteine + H+ => Phosphopantetheine + CO2  (cytosol)

5. ATP:pantetheine-4'-phosphate adenylyltransferase, EC 2.7.7.3
   ATP + Phosphopantetheine => PPi + Dephospho-CoA  (cytosol)

6. ATP:dephospho-CoA 3'-phosphotransferase, EC 2.7.1.24
   Dephospho-CoA + ATP => ADP + CoA + H+  (cytosol)

Subsystem: Pantothenate and CoA biosynthesis